MetaCyc:photorespiration I in Arabidopsis thaliana
Subsystem of Model Exported from COBRA Toolbox (emilpaulitz/PCM), a genome-scale metabolic model of Arabidopsis thaliana. It holds 4 reactions and 8 genes.

- O2, oxygen + Ribulose 1,5-bisphosphate + 3 rubisco carboxylation/oxygenation constraint -> 2 H+, proton + 3-Phosphoglycerate + 2-Phosphoglycolate in the chloroplast. RuBisCO (EC 4.1.1.39), encoded by ((lcl_NC_011032.1_prot_YP_002000495.1_29 or lcl_NC_016133.3_prot_XP_024317467.1_3604) and RBCS1A [At1g67090]) or ((lcl_NC_011032.1_prot_YP_002000495.1_29 or lcl_NC_016133.3_prot_XP_024317467.1_3604) and RBCS3B [At5g38410]) or ((lcl_NC_011032.1_prot_YP_002000495.1_29 or lcl_NC_016133.3_prot_XP_024317467.1_3604) and RBCS2B [At5g38420]) or ((lcl_NC_011032.1_prot_YP_002000495.1_29 or lcl_NC_016133.3_prot_XP_024317467.1_3604) and RBCS1B [At5g38430]).
- H2O, water + 2-Phosphoglycolate -> Orthophosphate + Glycolate in the chloroplast. 2-phosphoglycolate phosphohydrolase (EC 3.1.3.18), encoded by LOC100836828 or lcl_NC_016135.3_prot_XP_003580034.1_1678.
- NADH + Hydroxypyruvate -> NAD+ + Glycerate in the chloroplast. D-glycerate:NAD+ 2-oxidoreductase (EC 1.1.1.26, 1.1.1.29, 1.1.1.81), no gene assigned. Imported from aragem model, gpr from Uniprot
- Adenosine 5-triphosphate + Glycerate -> Adenosine 5-diphosphate + H+, proton + 3-Phosphoglycerate in the chloroplast. GCEA kinase (EC 2.7.1.31), no gene assigned.